One subsystem of S. cerevisiae iND750 (Midnighter/pyorganism), a genome-scale metabolic model of Saccharomyces cerevisiae S288C: 37 reactions and 14 genes.

1. serine C-palmitoyltransferase, EC 2.3.1.50
   H+ + Palmitoyl-CoA (n-C16:0CoA) + L-Serine => 3-Dehydrosphinganine + CO2 + Coenzyme A  (cytosol)
   Genes: LCB2 and LCB1

2. _3-Dehydrosphinganine reductase, EC 1.1.1.102
   3-Dehydrosphinganine + H+ + Nicotinamide adenine dinucleotide phosphate - reduced => Nicotinamide adenine dinucleotide phosphate + Sphinganine  (cytosol)
   Genes: TSC10

3. Ceramide-1 synthase (24C)
   Sphinganine + tetracosanoyl-CoA (n-C24:0CoA) => Ceramide-1 (Sphinganine:n-C24:0) + Coenzyme A + H+  (cytosol)

4. Ceramide-1 hydroxylase (24C)
   Ceramide-1 (Sphinganine:n-C24:0) + H+ + Nicotinamide adenine dinucleotide phosphate - reduced + O2 => Ceramide-2 (Phytosphingosine:n-C24:0) + H2O + Nicotinamide adenine dinucleotide phosphate  (cytosol)
   Genes: SUR2

5. Ceramide-3 synthase (24C)
   Ceramide-2 (Phytosphingosine:n-C24:0) + H+ + Nicotinamide adenine dinucleotide phosphate - reduced + O2 => Ceramide-3 (Phytosphingosine:n-C24:0OH) + H2O + Nicotinamide adenine dinucleotide phosphate  (cytosol)
   Genes: SCS7

6. Inositol phosphorylceramide synthase (ceramide-3, 24C), yeast-specific
   Ceramide-3 (Phytosphingosine:n-C24:0OH) + 0.01 phosphatidyl-1D-myo-inositol, yeast-specific => 0.01 1,2-Diacylglycerol, yeast-specific + 0.01 Inositol phosphorylceramide, ceramide-3 (24C), yeast-specific  (cytosol)
   Genes: AUR1

7. mannose-inositol phosphorylceramide synthase (ceramide-3, 24C), yeast-specific
   GDP-D-mannose + 0.01 Inositol phosphorylceramide, ceramide-3 (24C), yeast-specific => GDP + H+ + 0.01 mannose-inositol phosphorylceramide, ceramide-3 (24C), yeast-specific  (cytosol)
   Genes: (CSG2) or (SUR1)

8. mannose-(inositol-P)2-ceramide synthase (ceramide-3, 24C), yeast specific
   0.01 mannose-inositol phosphorylceramide, ceramide-3 (24C), yeast-specific + 0.01 phosphatidyl-1D-myo-inositol, yeast-specific => 0.01 1,2-Diacylglycerol, yeast-specific + 0.01 mannose-(inositol-P)2-ceramide, ceramide-3 (24C), yeast-specific  (cytosol)
   Genes: IPT1

9. Inositol phosphorylceramide synthase (ceramide-2, 24C), yeast-specific
   Ceramide-2 (Phytosphingosine:n-C24:0) + 0.01 phosphatidyl-1D-myo-inositol, yeast-specific => 0.01 1,2-Diacylglycerol, yeast-specific + 0.01 Inositol phosphorylceramide, ceramide-2 (24C), yeast-specific  (cytosol)
   Genes: AUR1

10. mannose-inositol phosphorylceramide synthase (ceramide-2, 24C), yeast-specific
   GDP-D-mannose + 0.01 Inositol phosphorylceramide, ceramide-2 (24C), yeast-specific => GDP + H+ + 0.01 mannose-inositol phosphorylceramide, ceramide-2 (24C), yeast-specific  (cytosol)
   Genes: (CSG2) or (SUR1)

11. mannose-(inositol-P)2-ceramide synthase (ceramide-2, 26C), yeast specific
   0.01 mannose-inositol phosphorylceramide, ceramide-2 (24C), yeast-specific + 0.01 phosphatidyl-1D-myo-inositol, yeast-specific => 0.01 1,2-Diacylglycerol, yeast-specific + 0.01 mannose-(inositol-P)2-ceramide, ceramide-2 (24C), yeast-specific  (cytosol)
   Genes: IPT1

12. Ceramide-2' synthase (24C)
   Ceramide-1 (Sphinganine:n-C24:0) + H+ + Nicotinamide adenine dinucleotide phosphate - reduced + O2 => Ceramide-2' (Sphinganine:n-C24:0OH) + H2O + Nicotinamide adenine dinucleotide phosphate  (cytosol)
   Genes: SCS7

13. Inositol phosphorylceramide synthase (ceramide-1, 24C), yeast-specific
   Ceramide-1 (Sphinganine:n-C24:0) + 0.01 phosphatidyl-1D-myo-inositol, yeast-specific => 0.01 1,2-Diacylglycerol, yeast-specific + 0.01 Inositol phosphorylceramide, ceramide-1 (24C), yeast-specific  (cytosol)
   Genes: AUR1

14. mannose-inositiol phophorylceramide synthase (ceramide-1, 24C), yeast-specific
   GDP-D-mannose + 0.01 Inositol phosphorylceramide, ceramide-1 (24C), yeast-specific => GDP + H+ + 0.01 mannose-inositol phosphorylceramide, ceramide-1 (24C), yeast-specific  (cytosol)
   Genes: (CSG2) or (SUR1)

15. mannose-(inositol-P)2-ceramide synthase (ceramide-1, 24C), yeast-specific
   0.01 mannose-inositol phosphorylceramide, ceramide-1 (24C), yeast-specific + 0.01 phosphatidyl-1D-myo-inositol, yeast-specific => 0.01 1,2-Diacylglycerol, yeast-specific + 0.01 mannose-(inositol-P)2-ceramide, ceramide-1 (24C), yeast-specific  (cytosol)
   Genes: IPT1

16. Ceramide-1 synthase (26C)
   Hexacosanoyl-CoA (n-C26:0CoA) + Sphinganine => Ceramide-1 (Sphinganine:n-C26:0) + Coenzyme A + H+  (cytosol)

17. Ceramide-1 hydroxylase (26C)
   Ceramide-1 (Sphinganine:n-C26:0) + H+ + Nicotinamide adenine dinucleotide phosphate - reduced + O2 => Ceramide-2 (Phytosphingosine:n-C26:0) + H2O + Nicotinamide adenine dinucleotide phosphate  (cytosol)
   Genes: SUR2

18. Ceramide-3 synthase (26C)
   Ceramide-2 (Phytosphingosine:n-C26:0) + H+ + Nicotinamide adenine dinucleotide phosphate - reduced + O2 => Ceramide-3 (Phytosphingosine:n-C26:0OH) + H2O + Nicotinamide adenine dinucleotide phosphate  (cytosol)
   Genes: SCS7

19. Inositol phosphorylceramide synthase (ceramide-3, 26C), yeast-specific
   Ceramide-3 (Phytosphingosine:n-C26:0OH) + 0.01 phosphatidyl-1D-myo-inositol, yeast-specific => 0.01 1,2-Diacylglycerol, yeast-specific + 0.01 Inositol phosphorylceramide, ceramide-3 (26C), yeast-specific  (cytosol)
   Genes: AUR1

20. mannose-inositol phosphorylceramide synthase (ceramide-3, 26C), yeast-specific
   GDP-D-mannose + 0.01 Inositol phosphorylceramide, ceramide-3 (26C), yeast-specific => GDP + H+ + 0.01 mannose-inositol phosphorylceramide, ceramide-3 (26C)  (cytosol)
   Genes: (CSG2) or (SUR1)

21. mannose-(inositol-P)2-ceramide synthase (ceramide-3, 26C), yeast-specific
   0.01 mannose-inositol phosphorylceramide, ceramide-3 (26C) + 0.01 phosphatidyl-1D-myo-inositol, yeast-specific => 0.01 1,2-Diacylglycerol, yeast-specific + 0.01 mannose-(inositol-P)2-ceramide, ceramide-3 (26C), yeast-specific  (cytosol)
   Genes: IPT1

22. Inositol phosphoryceramide synthase (ceramide-2, 26C), yeast-specific
   Ceramide-2 (Phytosphingosine:n-C26:0) + 0.01 phosphatidyl-1D-myo-inositol, yeast-specific => 0.01 1,2-Diacylglycerol, yeast-specific + 0.01 Inositol phosphorylceramide, ceramide-2 (26C), yeast-specific  (cytosol)
   Genes: AUR1

23. mannose-inositol phosphorylceramide synthase (ceramide-2, 26C), yeast-specific
   GDP-D-mannose + 0.01 Inositol phosphorylceramide, ceramide-2 (26C), yeast-specific => GDP + H+ + 0.01 mannose-inositol phosphorylceramide, ceramide-2 (26C), yeast-specific  (cytosol)
   Genes: (SUR1) or (CSG2)

24. mannose-(inositol-P)2-ceramide synthase (ceramide-2, 24C), yeast-specific
   0.01 mannose-inositol phosphorylceramide, ceramide-2 (26C), yeast-specific + 0.01 phosphatidyl-1D-myo-inositol, yeast-specific => 0.01 1,2-Diacylglycerol, yeast-specific + 0.01 mannose-(inositol-P)2-ceramide, ceramide-2 (26C), yeast-specific  (cytosol)
   Genes: IPT1

25. Ceramide-2' synthase (26C)
   Ceramide-1 (Sphinganine:n-C26:0) + H+ + Nicotinamide adenine dinucleotide phosphate - reduced + O2 => Ceramide-2' (Sphinganine:n-C26:0OH) + H2O + Nicotinamide adenine dinucleotide phosphate  (cytosol)
   Genes: SCS7

26. Inositol phosphorylceramide synthase (ceramide-1, 26C), yeast-specific
   Ceramide-1 (Sphinganine:n-C26:0) + 0.01 phosphatidyl-1D-myo-inositol, yeast-specific => 0.01 1,2-Diacylglycerol, yeast-specific + 0.01 Inositol phosphorylceramide, ceramide-1 (26C), yeast-specific  (cytosol)
   Genes: AUR1

27. mannose-inositol phosphorylceramide synthase (ceramide-1, 26C), yeast-specific
   GDP-D-mannose + 0.01 Inositol phosphorylceramide, ceramide-1 (26C), yeast-specific => GDP + H+ + 0.01 mannose-inositol phosphorylceramide, ceramide-1 (26C), yeast-specific  (cytosol)
   Genes: (SUR1) or (CSG2)

28. mannose-(inositol-P)2-ceramide synthase (ceramide-1, 26C), yeast-specific
   0.01 mannose-inositol phosphorylceramide, ceramide-1 (26C), yeast-specific + 0.01 phosphatidyl-1D-myo-inositol, yeast-specific => 0.01 1,2-Diacylglycerol, yeast-specific + 0.01 mannose-(inositol-P)2-ceramide, ceramide-1 (26C), yeast-specific  (cytosol)
   Genes: IPT1

29. Phytosphingosine synthesis, EC 1.14.13.169
   H+ + Nicotinamide adenine dinucleotide phosphate - reduced + O2 + Sphinganine => H2O + Nicotinamide adenine dinucleotide phosphate + Phytosphingosine  (cytosol)
   Genes: SUR2

30. Ceramide-2 synthase (24C)
   Phytosphingosine + tetracosanoyl-CoA (n-C24:0CoA) => Ceramide-2 (Phytosphingosine:n-C24:0) + Coenzyme A + H+  (cytosol)

31. Ceramide-2 synthase (26C)
   Hexacosanoyl-CoA (n-C26:0CoA) + Phytosphingosine => Ceramide-2 (Phytosphingosine:n-C26:0) + Coenzyme A + H+  (cytosol)

32. sphingolipid long chain base kinase (phytosphingosine), EC 2.7.1.91
   ATP + Phytosphingosine => ADP + H+ + Phytosphingosine 1-phosphate  (cytosol)
   Genes: (LCB4) or (LCB5)

33. phytosphingosine phosphate lyase, EC 4.1.2.27
   Phytosphingosine 1-phosphate => 2-Hydroxy-hexadecanal + Ethanolamine phosphate  (cytosol)
   Genes: DPL1

34. sphingoid base-phosphate phosphatase (phytosphingosine 1-phosphate), EC 3.1.3
   H2O + Phytosphingosine 1-phosphate => Phosphate + Phytosphingosine  (cytosol)
   Genes: (YSR3) or (LCB3)

35. sphingolipid long chain base kinase (sphinganine), EC 2.7.1.91
   ATP + Sphinganine => ADP + H+ + Sphinganine 1-phosphate  (cytosol)
   Genes: (LCB5) or (LCB4)

36. sphingoid base-phosphate phosphatase (sphinganine 1-phosphatase), EC 3.1.3, 3.1.3.-, 3.1.3.4
   H2O + Sphinganine 1-phosphate => Phosphate + Sphinganine  (cytosol)
   Genes: (LCB3) or (YSR3)

37. sphinganine phosphate lyase, EC 4.1.2.27
   Sphinganine 1-phosphate => Ethanolamine phosphate + Hexadecanal  (cytosol)
   Genes: DPL1

Genes: TSC10, SUR2, SCS7, AUR1, IPT1, CSG2, SUR1, DPL1, LCB3, YSR3, LCB2, LCB1, LCB5, LCB4

Subsystem: Sphingolipid Metabolism